940296.3 (emmamglass/PATHGENN): Ubiquinone and other terpenoid-quinone biosynthesis
Organism: Neisseria gonorrhoeae TCDC-NG08107
18 reactions and 16 genes.
The model file names no subsystems; reactions are grouped by the subsystem or pathway that their identifiers have in BiGG, VMH, KEGG or MetaCyc, so a group may be only a fragment of its pathway.
Identifiers like ngk:NGK_1554 are KEGG genes, often of other species, which seem to stand in for this genome's matching genes.

- L-Tyrosine + 2-Oxoglutarate <=> p-hydroxyphenylpyruvate + L-Glutamate in the cytosol. Tyrosine Transaminase (EC 2.6.1.1, 2.6.1.5, 2.6.1.57), encoded by ngk:NGK_1554 or ngk:NGK_1713 or ngo:NGO1241.
- 2dmmq7 + S-Adenosyl-L-methionine <=> S-Adenosyl-homocysteine + H+ + mql7 in the cytosol. S-Adenosyl-L-Methione:Demethylmenaquinone Methyltransferase (EC 2.1.1.163), encoded by ngo:NGO0321.
- 2-Polyprenyl-6-methoxy-1,4-benzoquinone + S-Adenosyl-L-methionine <=> 2-Polyprenyl-3-methyl-6-methoxy-1,4-benzoquinone + S-Adenosyl-homocysteine + H+ in the cytosol. R08774 (EC 2.1.1.201), encoded by ngo:NGO0321.
- Demethylmenaquinol + S-Adenosyl-L-methionine <=> S-Adenosyl-homocysteine + H+ + Menaquinol in the cytosol. S-adenosyl-L-methione:demethylmenaquinol methyltransferase (EC 2.1.1.163), encoded by ngo:NGO0321.
- 2-Octaprenyl-3-methyl-5-hydroxy-6-methoxy-1,4-benzoquinone + S-Adenosyl-L-methionine <=> Ubiquinone-8 + S-Adenosyl-homocysteine + 3 H+ in the cytosol. R05614 (EC 2.1.1.64), encoded by ngo:NGO2074 or ccn:H924_05950.
- 2-Octaprenyl-6-hydroxyphenol + S-Adenosyl-L-methionine <=> 2-Octaprenyl-6-methoxyphenol + S-Adenosyl-homocysteine + H+ in the cytosol. S-Adenosyl-L-Methionine:3-(All-Trans-Octaprenyl)Benzene-1,2-Diol 2-O-Methyltransferase (EC 2.1.1.222), encoded by ngo:NGO2074 or ccn:H924_05950.
- 3-Polyprenylcatechol + S-Adenosyl-L-methionine <=> 2-Polyprenyl-6-methoxyphenol + S-Adenosyl-homocysteine + H+ in the cytosol. S-Adenosyl-L-Methionine:3-Polyprenylcatechol 1-O-Methyltransferase; (EC 2.1.1.-, 2.1.1.222), encoded by ngo:NGO2074 or ccn:H924_05950.
- 2-Polyprenyl-3-methyl-5-hydroxy-6-methoxy-1,4-benzoquinone + S-Adenosyl-L-methionine <=> S-Adenosyl-homocysteine + Q in the cytosol. R08781 (EC 2.1.1.114, 2.1.1.64), encoded by ngo:NGO2074 or ccn:H924_05950.
- O2 + 2-Polyprenyl-6-methoxyphenol <=> 2-Polyprenyl-6-methoxy-1,4-benzoquinone + H2O in the cytosol. R08773 (EC 1.14.13.-), encoded by gca:Galf_0141.
- mql7 + NADH + H+ <=> Menaquinol + NAD in the cytosol. Nadh:Menaquinone Oxidoreductase (EC 1.6.5.2), encoded by esj:SJ05684_b55300 or dat:HRM2_16600 or nsf:FAH66_09995 or meth:MBMB1_1731.
- 2-Octaprenyl-6-methoxy-1,4-benzoquinone + S-Adenosyl-L-methionine => 2-Octaprenyl-3-methyl-6-methoxy-1,4-benzoquinone + S-Adenosyl-homocysteine + H+ in the cytosol. rxn03397_c (EC 2.1.1.201), encoded by ngo:NGO0321.
- Demethylphylloquinone + S-Adenosyl-L-methionine => Vitamin K1 + S-Adenosyl-homocysteine + H+ in the cytosol. rxn04674 (EC 2.1.1.163), encoded by ngo:NGO0321.
- Chorismate => Pyruvate + 4-Hydroxybenzoate in the cytosol. chorismate pyruvate-lyase (4-hydroxybenzoate-forming) (EC 4.1.3.40), encoded by ngk:NGK_0459.
- 4-Hydroxybenzoate + Farnesylfarnesylgeraniol => 3-Octaprenyl-4-hydroxybenzoate + PPi + H+ in the cytosol. All-Trans-Octaprenyl-Diphosphate:4-Hydroxybenzoate 3-Octaprenyltransferase (EC 2.5.1.-, 2.5.1.39), encoded by ngk:NGK_0460.
- Polyprenyl diphosphate + 4-Hydroxybenzoate <=> 4-Hydroxy-3-polyprenylbenzoate + PPi + H+ in the cytosol. Polyisopentenylpyrolinate:4-hydroxybenzoate nonaprenyltransferase (EC 2.5.1.-, 2.5.1.39), encoded by ngk:NGK_0460.
- CO2 + 2-Polyprenylphenol <=> H+ + 4-Hydroxy-3-polyprenylbenzoate in the cytosol. 4-hydroxy-3-polyprenylbenzoate carboxy-lyase (EC 4.1.1.-), encoded by ngk:NGK_2616 or ngo:NGO1345.
- 2-Octaprenylphenol + NADPH + O2 + H+ => 2-Octaprenyl-6-hydroxyphenol + H2O + NADP in the cytosol. rxn03394 (EC 1.14.13.-), encoded by ngk:NGK_2066.
- 2-Polyprenylphenol + NADPH + O2 + H+ <=> H2O + NADP + 3-Polyprenylcatechol in the cytosol. 2-polyprenylphenol,NADPH:oxygen oxidoreductase (6-hydroxylating), encoded by ngk:NGK_2066.

Genes: ngk:NGK_1554, ngk:NGK_1713, ngo:NGO1241, ngk:NGK_0460, esj:SJ05684_b55300, dat:HRM2_16600, nsf:FAH66_09995, meth:MBMB1_1731, ngo:NGO0321, ngk:NGK_0459, ngo:NGO2074, ccn:H924_05950, ngk:NGK_2066, gca:Galf_0141, ngk:NGK_2616, ngo:NGO1345